One subsystem of cobraModels (diCenzo-GC/S_meliloti_pSymA_swapping), a genome-scale metabolic model of an organism or community that the file does not name: 9 reactions and 6 genes.
The model file names no subsystems; reactions are grouped by the subsystem or pathway that their identifiers have in BiGG, VMH, KEGG or MetaCyc, so a group may be only a fragment of its pathway.

- H2O + Acetyl-CoA + 3-Methyl-2-oxobutanoate -> CoA + H+ + 2-Isopropylmalate in the cytosol. 3-Carboxy-3-hydroxy-4-methylpentanoate 3-methyl-2-oxobutanoate-lyase (EC 2.3.3.13, 4.1.3.12), encoded by smc02717 or (smc02717).
- 2-Isopropylmalate <-> H2O + 2-Isopropylmaleate in the cytosol. 2-Isopropylmalate hydro-lyase (EC 4.2.1.33), encoded by (smc03795 or smc03823) or ((smc03795 or smc03823)).
- 3-Isopropylmalate <-> H2O + 2-Isopropylmaleate in the cytosol. 3-Isopropylmalate hydro-lyase (EC 4.2.1.33), encoded by (smc03823 and smc03795) or ((smc03823 and smc03795)).
- NAD + 3-Isopropylmalate <-> NADH + H+ + 2-isopropyl-3-oxosuccinate in the cytosol. 3-Isopropylmalate:NAD+ oxidoreductase (EC 1.1.1.85), encoded by smc04405 or (smc04405).
- H+ + 2-isopropyl-3-oxosuccinate -> CO2 + 4MOP in the cytosol. 2-Oxo-4-methyl-3-carboxypentanoate decarboxylation, spontaneous (no gene).
- NADP + 2,3-Dihydroxy-isovalerate <-> NADPH + H+ + 2-Oxo-3-hydroxyisovalerate in the cytosol. 2 3 Dihydroxy 3 methylbutanoate NADP oxidoreductase (EC 1.1.1.86), encoded by smc04346 or (smc04346).
- NADP + 2,3-Dihydroxy-3-methylvalerate <-> NADPH + H+ + (R)-3-Hydroxy-3-methyl-2-oxopentanoate in the cytosol. 2 3 Dihydroxy 3 methylpentanoate NADP oxidoreductase (EC 1.1.1.86), encoded by smc04346 or (smc04346).
- 2-Aceto-2-hydroxybutanoate <-> (R)-3-Hydroxy-3-methyl-2-oxopentanoate in the cytosol. (S)-2-Aceto-2-hydroxybutanoate:NADP+ oxidoreductase (isomerizing) (EC 1.1.1.86, 5.4.99.3), encoded by smc04346 or (smc04346).
- 2,3-Dihydroxy-3-methylvalerate -> H2O + 3MOP in the cytosol. 2 3 Dihydroxy 3 methylpentanoate hydro lyase (EC 4.2.1.9), encoded by smc04045 or (smc04045).

Genes: smc02717, smc03795, smc03823, smc04405, smc04346, smc04045

Subsystem: Valine, leucine and isoleucine biosynthesis